AGORA2 Streptococcus sanguinis SK340: Thiamine metabolism
Organism: Streptococcus sanguinis SK340
6 reactions and 12 genes.

- 4-Amino-2-methyl-5-phosphomethylpyrimidine + ATP => 2-Methyl-4-amino-5-hydroxymethylpyrimidine diphosphate + ADP in the cytosol. phosphomethylpyrimidine kinase (EC 2.7.4.7), encoded by 888814.4.1966_18.peg.
- H2O + thiamine(1+) triphosphate(4-) => H+ + phosphate + Thiamine diphosphate in the cytosol. Thiamine-Triphosphatase (EC 3.6.1.28), encoded by WP_002924252.1.
- ATP + L-cysteine + 1-deoxy-D-xylulose 5-phosphate + L-tyrosine => 4-Hydroxy-benzyl alcohol + 4-Methyl-5-(2-phosphoethyl)-thiazole + L-alanine + AMP + CO2 + H2O + H+ + Diphosphate in the cytosol. thiazole phosphate synthesis, encoded by unknown genes and (WP_002925896.1 or WP_032908295.1 or HMPREF9387_RS05670 or DQM63_RS05880 [WP_002902952.1] or WP_032908098.1) and unknown gene.
- ATP + Thiamin => AMP + H+ + Thiamine diphosphate in the cytosol. Thiamin Pyrophosphokinase (Ec 2.7.6.2), encoded by HMPREF9387_RS01255.
- H2O + Thiamin => 4-Amino-5-hydroxymethyl-2-methylpyrimidine + 4-Methyl-5-(2-hydroxyethyl)-thiazole + H+ in the cytosol. thiaminase (EC 3.5.99.2), encoded by HMPREF9387_RS03430 or WP_002897948.1.
- ATP + Thiamin monophosphate => ADP + Thiamine diphosphate in the cytosol. thiamine-phosphate kinase (EC 2.7.4.16), encoded by HMPREF9387_RS09740 or WP_002926814.1.

Genes: 888814.4.1966_18.peg, WP_002924252.1, WP_002925896.1, WP_032908295.1, HMPREF9387_RS05670, DQM63_RS05880, WP_032908098.1, HMPREF9387_RS01255, HMPREF9387_RS03430, WP_002897948.1, HMPREF9387_RS09740, WP_002926814.1